1382926.3 (emmamglass/PATHGENN): Fructose and mannose metabolism
Organism: Helicobacter pylori oki828
7 reactions and 7 genes.
The model file names no subsystems; reactions are grouped by the subsystem or pathway that their identifiers have in BiGG, VMH, KEGG or MetaCyc, so a group may be only a fragment of its pathway.
Identifiers like hpyh:HPOKI828_07830 are KEGG genes, often of other species, which seem to stand in for this genome's matching genes.

reaction | equation | compartment | EC | gene rule | PMID
rxn33633_c: Mannose-1-Phosphate Guanylyltransferase | D-Mannose1-phosphate + GTP -> GDP-mannose + PPi | cytosol | 2.7.7.13 | hpyh:HPOKI828_07830 | -
rxn38114_c: GDP-D-mannose 4,6-dehydratase | GDP-mannose -> H2O + GDP-4-dehydro-D-rhamnose | cytosol | 4.2.1.47 | hpyh:HPOKI828_07825 | -
rxn32399_c: GDP-L-fucose synthase | GDP-4-dehydro-D-rhamnose + NADPH + H+ <-> GDP-L-fucose + NADP | cytosol | 1.1.1.271 | hpye:HPOKI154_07815 | -
rxn32754_c: D-Mannose 6-phosphate 1,6-phosphomutase | D-Mannose1-phosphate <-> D-mannose-6-phosphate | cytosol | 5.4.2.8 | hpyh:HPOKI828_06450 | -
rxn08113_c: D-Allose-6-Phosphate Aldose-Ketose-Isomerase | D-Allose 6-phosphate <-> Allulose 6-phosphate | cytosol | 5.3.1.- | hpye:HPOKI154_02945 | -
rxn38459_c: D-Fructose 1-phosphate D-glyceraldehyde-3-phosphate-lyase | D-fructose-1-phosphate <-> D-Glyceraldehyde + Glycerone-phosphate | cytosol | 4.1.2.13 | hpyh:HPOKI828_00950 | -
rxn31851_c: L-Fuculose-1-Phosphate Lactaldehyde-Lyase | L-Fuculose1-phosphate <-> L-Lactaldehyde + Glycerone-phosphate | cytosol | 4.1.2.17 | hpyd:HPOKI128_00645 | -

Genes: hpyh:HPOKI828_07830, hpye:HPOKI154_07815, hpyh:HPOKI828_06450, hpyh:HPOKI828_07825, hpye:HPOKI154_02945, hpyh:HPOKI828_00950, hpyd:HPOKI128_00645